Teichoic acid biosynthesis - Pseudoalteromonas sp. Xi13
KEGG pathway pxsi00552
Organism: Pseudoalteromonas sp. Xi13 (Prokaryotes > Bacteria > other Gammaproteobacteria > Pseudoalteromonas)
Projected from a reference pathway through KEGG orthologs, so not all of it need apply to this organism.
Only part of this genome's gene assignments is listed here.
Class: Metabolism > Glycan biosynthesis and metabolism

Reactions
* Choline => Choline phosphate. ATP + Choline <=> ADP + Choline phosphate (R01021, EC 2.7.1.32). Catalysed by choline kinase: EJ103_03345.
* di-trans,poly-cis-Undecaprenyl diphosphate => di-trans,poly-cis-Undecaprenyl phosphate. di-trans,poly-cis-Undecaprenyl diphosphate + H2O <=> di-trans,poly-cis-Undecaprenyl phosphate + Orthophosphate (R05627, EC 3.6.1.27). Catalysed by undecaprenyl-diphosphatase: EJ103_03975.
* UDP-N-acetyl-D-glucosamine + di-trans,poly-cis-Undecaprenyl phosphate => N-Acetyl-alpha-D-glucosaminyl-diphospho-ditrans,octacis-undecaprenol. UDP-N-acetyl-D-glucosamine + di-trans,poly-cis-Undecaprenyl phosphate <=> N-Acetyl-alpha-D-glucosaminyl-diphospho-ditrans,octacis-undecaprenol + UMP (R12859, EC 2.7.8.33). Catalysed by UDP-GlcNAc:undecaprenyl-phosphate/decaprenyl-phosphate GlcNAc-1-phosphate transferase: wecA (EJ103_02110).
* UDP-N-acetyl-alpha-D-glucosamine => UDP-2-acetamido-4-dehydro-2,6-dideoxyglucose. UDP-N-acetyl-alpha-D-glucosamine <=> UDP-2-acetamido-4-dehydro-2,6-dideoxyglucose + H2O (R10266, EC 4.2.1.135). Catalysed by UDP-N-acetylglucosamine 4,6-dehydratase: EJ103_02055.
